Cardiolipin Biosynthesis CL(a-13:0/i-13:0/i-13:0/a-13:0)[rac] (PW588207)

Organism: Bos taurus
Category: Metabolic
Propagated by homology from PW387098

Reactions among these elements:
1. Dihydroxyacetone phosphate + NADH => Glycerol 3-phosphate + NAD; catalysed by Glycerol-3-phosphate dehydrogenase [NAD(+)], cytoplasmic (GPD1)
2. Anteisotridecanoyl-CoA + Glycerol 3-phosphate => Coenzyme A + LysoPA(a-13:0/0:0); catalysed by Glycerol-3-phosphate acyltransferase
3. LysoPA(a-13:0/0:0) + Isotridecanoyl-CoA => PA(a-13:0/i-13:0) + Coenzyme A; catalysed by 1-Acyl-sn-glycerol-3-phosphate acyltransferase epsilon
4. Cytidine triphosphate + PA(a-13:0/i-13:0) => Pyrophosphate + CDP-DG(a-13:0/i-13:0); catalysed by Phosphatidate cytidylyltransferase 2
5. CDP-DG(a-13:0/i-13:0) + Glycerol 3-phosphate => PGP(a-13:0/i-13:0) + Cytidine monophosphate; catalysed by CDP-diacylglycerol--glycerol-3-phosphate 3-phosphatidyltransferase, mitochondrial

Proteins:
Glycerol-3-phosphate dehydrogenase [NAD(+)], cytoplasmic (GPD1, Q5EA88); Glycerol-3-phosphate dehydrogenase [NAD(+)], cytoplasmic (GPD1, Q2HJE6); Phosphatidate cytidylyltransferase 2 (CDS2, A0JNC1); CDP-diacylglycerol--glycerol-3-phosphate 3-phosphatidyltransferase, mitochondrial (PGS1, Q2KJ28); Glycerol-3-phosphate acyltransferase; 1-Acyl-sn-glycerol-3-phosphate acyltransferase epsilon; Phosphatidylglycerophosphatase and protein-tyrosine phosphatase 1; Cardiolipin synthase

Genes in the diagram:
GPAM, AGPAT4, PTPMT1, CRLS1

Metabolites:
Anteisotridecanoyl-CoA; CDP-DG(a-13:0/i-13:0); CDP-DG(i-13:0/a-13:0); Coenzyme A; Cytidine monophosphate; Cytidine triphosphate; Dihydroxyacetone phosphate; Glycerol 3-phosphate; Hydrogen Ion; Isotridecanoyl-CoA; LysoPA(a-13:0/0:0); NAD; NADH; PA(a-13:0/i-13:0); PG(16:0/16:0); PGP(a-13:0/i-13:0); Phosphate; Pyrophosphate; Water

Summary:
Cardiolipin (CL) is an important component of the inner mitochondrial membrane where it constitutes about 20% of the total lipid composition. It is essential for the optimal function of numerous enzymes that are involved in mitochondrial energy metabolism (Wikipedia). Cardiolipin biosynthesis occurs mainly in the mitochondria, but there also exists an alternative synthesis route for CDP-diacylglycerol that takes place in the endoplasmic reticulum. This second route may supplement this pathway. All membrane-localized enzymes are coloured dark green in the image. First, dihydroxyacetone phosphate (or glycerone phosphate) from glycolysis is used by the cytosolic enzyme glycerol-3-phosphate dehydrogenase [NAD(+)] to synthesize sn-glycerol 3-phosphate. Second, the mitochondrial outer membrane enzyme glycerol-3-phosphate acyltransferase esterifies an acyl-group to the sn-1 position of sn-glycerol 3-phosphate to form 1-acyl-sn-glycerol 3-phosphate (lysophosphatidic acid or LPA). Third, the enzyme 1-acyl-sn-glycerol-3-phosphate acyltransferase converts LPA into phosphatidic acid (PA or 1,2-diacyl-sn-glycerol 3-phosphate) by esterifying an acyl-group to the sn-2 position of the glycerol backbone. PA is then transferred to the inner mitochondrial membrane to continue cardiolipin synthesis. Fourth, magnesium-dependent phosphatidate cytidylyltransferase catalyzes the conversion of PA into CDP-diacylglycerol. Fifth, CDP-diacylglycerol--glycerol-3-phosphate 3-phosphatidyltransferase synthesizes phosphatidylglycerophosphate (PGP). Sixth, phosphatidylglycerophosphatase and protein-tyrosine phosphatase dephosphorylates PGP to form phosphatidylglycerol (PG). Last, cardiolipin synthase catalyzes the synthesis of cardiolipin by transferring a phosphatidyl group from a second CDP-diacylglycerol to PG. It requires a divalent metal cation cofactor.